KBase model GCF_000265385.1: Glycolysis / Gluconeogenesis
Organism: Aequorivita sublithincola DSM 14238
15 reactions and 16 genes.
The model file names no subsystems; reactions are grouped by the subsystem or pathway that their identifiers have in BiGG, VMH, KEGG or MetaCyc, so a group may be only a fragment of its pathway.

reaction | equation | compartment | EC | gene rule | PMID
rxn00247_c0: ATP:oxaloacetate carboxy-lyase (transphosphorylating;phosphoenolpyruvate-forming) | ATP + Oxaloacetate -> ADP + CO2 + Phosphoenolpyruvate | cytosol | 4.1.1.49 | AEQSU_RS07055 | -
rxn00148_c0: ATP:pyruvate 2-O-phosphotransferase | ATP + Pyruvate <-> ADP + Phosphoenolpyruvate + H+ | cytosol | 2.7.1.40 | AEQSU_RS05350 | -
rxn00459_c0: 2-phospho-D-glycerate hydro-lyase (phosphoenolpyruvate-forming) | 2-Phospho-D-glycerate <-> H2O + Phosphoenolpyruvate | cytosol | 4.2.1.11 | AEQSU_RS09580 | -
rxn00781_c0: D-Glyceraldehyde-3-phosphate:NAD+ oxidoreductase(phosphorylating) | NAD + Phosphate + Glyceraldehyde3-phosphate <-> NADH + H+ + 1,3-Bisphospho-D-glycerate | cytosol | 1.2.1.12, 1.2.1.59 | AEQSU_RS11745 and AEQSU_RS02235 and AEQSU_RS12570 | -
rxn01100_c0: ATP:3-phospho-D-glycerate 1-phosphotransferase | ATP + 3-Phosphoglycerate <-> ADP + 1,3-Bisphospho-D-glycerate | cytosol | 2.7.2.3 | AEQSU_RS06035 | -
rxn00506_c0: Acetaldehyde:NAD+ oxidoreductase | H2O + NAD + Acetaldehyde -> NADH + Acetate + 2 H+ | cytosol | 1.2.1.3, 1.2.1.5 | AEQSU_RS01110 | -
rxn00175_c0: Acetate:CoA ligase (AMP-forming) | ATP + CoA + Acetate <-> PPi + AMP + Acetyl-CoA + H+ | cytosol | 6.2.1.1 | AEQSU_RS15795 | -
rxn01871_c0: acetyl-CoA:enzyme N6-(dihydrolipoyl)lysine S-acetyltransferase | Acetyl-CoA + Dihydrolipoamide <-> CoA + S-Acetyldihydrolipoamide | cytosol | 2.3.1.12 | AEQSU_RS08535 | -
rxn02342_c0: 2-(alpha-Hydroxyethyl)thiamine diphosphate:lipoamide | Lipoamide + 2-Hydroxyethyl-ThPP <-> TPP + S-Acetyldihydrolipoamide | cytosol | 1.2.4.1 | AEQSU_RS03445 and AEQSU_RS08530 | -
rxn00011_c0: pyruvate:thiamin diphosphate acetaldehydetransferase (decarboxylating) | Pyruvate + TPP + H+ -> CO2 + 2-Hydroxyethyl-ThPP | cytosol | 1.2.4.1, 2.2.1.6, 4.1.1.1 | AEQSU_RS03445 and AEQSU_RS08530 | -
rxn00747_c0: D-glyceraldehyde-3-phosphate aldose-ketose-isomerase | Glyceraldehyde3-phosphate <-> Glycerone-phosphate | cytosol | 5.3.1.1 | AEQSU_RS02045 | -
rxn01106_c0: 2-Phospho-D-glycerate 2,3-phosphomutase | 2-Phospho-D-glycerate <-> 3-Phosphoglycerate | cytosol | 5.4.2.1, 5.4.2.11, 5.4.2.12 | AEQSU_RS02390 | -
rxn01977_c0: alpha-D-Glucose 6-phosphate ketol-isomerase | D-glucose-6-phosphate <-> beta-D-Glucose 6-phosphate | cytosol | 5.1.3.15, 5.3.1.9 | AEQSU_RS12580 and AEQSU_RS07465 | -
rxn02380_c0: beta-D-Glucose 6-phosphate ketol-isomerase | beta-D-Glucose 6-phosphate <-> D-fructose-6-phosphate | cytosol | 5.3.1.9 | AEQSU_RS12580 and AEQSU_RS07465 | -
rxn00704_c0: alpha-D-Glucose 1-phosphate 1,6-phosphomutase | D-glucose-6-phosphate -> Glucose-1-phosphate | cytosol | 5.4.2.2, 5.4.2.5 | - | -

Genes: AEQSU_RS07055, AEQSU_RS03445, AEQSU_RS08530, AEQSU_RS05350, AEQSU_RS11745, AEQSU_RS02235, AEQSU_RS12570, AEQSU_RS01110, AEQSU_RS12580, AEQSU_RS07465, AEQSU_RS02045, AEQSU_RS08535, AEQSU_RS06035, AEQSU_RS02390, AEQSU_RS09580, AEQSU_RS15795